Desulfovibrio_8 (cgj-tang/MAMBO_MCMC_run): Exchange and demand reactions
Organism: an organism or community that the file does not name
114 reactions.

Boundary reactions, extracellular_0, both ways: met-L-ala-L; L-Valine; Ala-Leu; Mg; Gly-Cys; Vitamin B12; CELB; Phosphate; H+; Gly-Tyr; L-Lysine; Fumarate; Dulcose; Glycerol-3-phosphate; K+; Cys-Gly; ala-L-glu-L; Butyro-betaine; D-Glucose; gly-asp-L; D-Fructose; Salicin; Ala-His; Gly-Leu; L-Aspartate; ala-L-asp-L; L-Proline; D-Mannitol; Glycerol; Sorbitol; Ala-Gln; L-Isoleucine; NH3; ocdca; L-Glutamine; BET; L-Leucine; Succinate; Fe2+; Cl-; BIOT; gly-glu-L; Mn2+; GLUM; Zn2+; PPi; crotonobetaine; Gly-Gln; gly-asn-L; Cd2+; ARSENOBETAINE; Hg2+; Sulfate; L-Lactate; Palmitate; L-alanylglycine; N-Acetyl-D-glucosamine; Cbl; Nitrate; Na+; Gly-Met; Uracil; Cu2+; Pb; Co2+; TRHL; D-Mannose; Sucrose; Gly-Phe; Urea; Vitamin B12r; Maltose; ala-L-Thr-L; Myristic acid; gly-pro-L; L-Glutamate; Ursin; Nitrite; fe3; H2O; CO2; O2; dGTP; Triphosphate; L-Arginine; CoA; GSH; octadecenoate; Folate; NADP; Menaquinone 7; Niacin; Heme; Putrescine; Pyridoxal; Riboflavin; 4-Hydroxy-benzylalcohol; Ca2+; dATP; 4-Hydroxybenzoate; CMP; GTP; N2; L-Tryptophan; Thiamine phosphate; Cobinamide; H2; TTP; Lanosterol; S-Adenosyl-L-methionine; Spermidine.
Boundary reactions, cytosol_0, both ways: glycogen(n-1); S-Adenosyl-4-methylthio-2-oxobutanoate; Biomass.